Clostridium sporogenes ATCC 15579 (maitevs/proyecto_redes): Glycerophospholipid metabolism (part 1 of 2)
Organism: Clostridium sporogenes ATCC 15579
181 reactions and 21 genes.
The model file names no subsystems; reactions are grouped by the subsystem or pathway that their identifiers have in BiGG, VMH, KEGG or MetaCyc, so a group may be only a fragment of its pathway.

1. Lysophospholipase L1 (2-acylglycerophosphoethanolamine, n-C12:0) (LPLIPAL1E120)
   1-Didecanoylglycerophosphoethanolamine (C12:0 Pe) + Water -> Laurate + Sn-Glycero-3-phosphoethanolamine + Proton  (cytosol)
   Genes: 6666666.58973.peg.1249 or 6666666.58973.peg.1250 or 6666666.58973.peg.1120

2. Glycerophosphodiester phosphodiesterase (Glycerophosphoethanolamine) (GPDDA2), EC 3.1.4.2, 3.1.4.46
   Sn-Glycero-3-phosphoethanolamine + Water -> Ethanolamine + Glycerol 3-phosphate + Proton  (cytosol)
   Genes: 6666666.58973.peg.365 or 6666666.58973.peg.2006 or 6666666.58973.peg.3726

3. Glycerol-3-phosphate acyltransferase (C12:0) (G3PAT120), EC 2.3.1.15
   Dodecanoyl-ACP (n-C12:0ACP) + Glycerol 3-phosphate -> 1-Dodecanoyl-Glycero-3-Phosphate + Acyl carrier protein  (cytosol)
   Genes: 6666666.58973.peg.2719 and 6666666.58973.peg.2472

4. 2-methylbutanoyl-CoA[acyl-carrier-protein] transferase (2MBCOATA)
   (R)2-methylbutyrylCoA + Acyl carrier protein <-> 2-methylbutanoyl-ACP,2-methylbutyryl-ACP + Coenzyme A  (cytosol)
   Genes: 6666666.58973.peg.926

5. 14-methyl-hexa-decanoyl-ACP[acyl-carrier-protein] transferase (AIHPDCOATA)
   14-methyl-hexa-decanoyl-ACP + Coenzyme A <-> Acyl carrier protein + Fa12coa,Anteiso-C17:0 CoA Anteisoheptadecanoyl-CoA  (cytosol)
   Genes: 6666666.58973.peg.926

6. 12-methyl-tetra-decanoyl-ACP[acyl-carrier-protein] transferase (AIPDCOATA)
   12-methyl-tetra-decanoyl-ACP + Coenzyme A <-> Acyl carrier protein + Fa4coa,Anteiso-C15:0 CoA Anteisopentadecanoyl-CoA  (cytosol)
   Genes: 6666666.58973.peg.926

7. 2-methylpropionyl-CoA[acyl-carrier-protein] transferase (IBCOATA)
   Acyl carrier protein + Isobutylyrl-CoA <-> 2-methylpropionyl-ACP,isobutyryl-ACP + Coenzyme A  (cytosol)
   Genes: 6666666.58973.peg.926

8. 14-methyl-pentadecanoyl-ACP[acyl-carrier-protein] transferase (IHDCOATA)
   14-methyl-pentadecanoyl-ACP + Coenzyme A <-> Acyl carrier protein + Fa6coa,Iso-C16:0 CoA Isohexadecanoyl-CoA  (cytosol)
   Genes: 6666666.58973.peg.926

9. 15-methyl-hexa-decanoyl-ACP[acyl-carrier-protein] transferase (IHPDCOATA)
   15-methyl-hexa-decanoyl-ACP + Coenzyme A <-> Acyl carrier protein + Fa11coa, Iso-C17:0 CoA Isoheptadecanoyl-CoA  (cytosol)
   Genes: 6666666.58973.peg.926

10. 13-methyl-tetra-decanoyl-ACP[acyl-carrier-protein] transferase (IPDCOATA)
   13-methyl-tetra-decanoyl-ACP + Coenzyme A <-> Acyl carrier protein + Fa3coa,Iso-C15:0 CoA Isopentadecanoyl-CoA  (cytosol)
   Genes: 6666666.58973.peg.926

11. 12-methyl-tridecanoyl-ACP[acyl-carrier-protein] transferase (ITDCOATA)
   12-methyl-tridecanoyl-ACP + Coenzyme A <-> Acyl carrier protein + Fa1coa,Iso-C14:0 CoA Isotetradecanoyl-CoA  (cytosol)
   Genes: 6666666.58973.peg.926

12. 3-methylbutanoyl-CoA[acyl-carrier-protein] transferase (IVCOATA)
   Acyl carrier protein + Isovaleryl-CoA <-> 3-methylbutanoyl-ACP,isovaleryl-ACP + Coenzyme A  (cytosol)
   Genes: 6666666.58973.peg.926

13. Hexadecanoyl-ACP[acyl-carrier-protein] transferase (PMTCOATA)
   Coenzyme A + Palmitoyl-ACP (n-C16:0ACP) <-> Acyl carrier protein + Palmityl-CoA  (cytosol)
   Genes: 6666666.58973.peg.926

14. Stearyl-ACP[acyl-carrier-protein] transferase (STCOATA)
   Coenzyme A + Octadecanoyl-ACP (n-C18:0ACP) <-> Acyl carrier protein + Stearoyl-CoA (n-C18:0CoA)  (cytosol)
   Genes: 6666666.58973.peg.926

15. Tetradecanoyl-ACP[acyl-carrier-protein] transferase (TDCOATA)
   Coenzyme A + Myristoyl-ACP (n-C14:0ACP) <-> Acyl carrier protein + Tetradecanoyl-CoA (n-C14:0CoA)  (cytosol)
   Genes: 6666666.58973.peg.926

16. Myristoyl-1-acylglycerol-3-phosphate O-acyltransferase (ACOAAGPAT140)
   1-tetradecanoyl-sn-glycerol 3-phosphate + Tetradecanoyl-CoA (n-C14:0CoA) -> Coenzyme A + 1,2-ditetradecanoyl-sn-glycerol 3-phosphate  (cytosol)
   Genes: 6666666.58973.peg.710 or 6666666.58973.peg.1029

17. CDP-diacylglycerol synthetase (n-C14:0) (DASYN140), EC 2.7.7.41
   CTP + Proton + 1,2-ditetradecanoyl-sn-glycerol 3-phosphate -> CDP-1,2-ditetradecanoylglycerol + Diphosphate  (cytosol)
   Genes: 6666666.58973.peg.2499

18. Phosphatidylglycerol synthase (n-C14:0) (PGSA140)
   CDP-1,2-ditetradecanoylglycerol + Glycerol 3-phosphate -> CMP + Proton + Phosphatidylglycerophosphate (ditetradecanoyl, n-C14:0)  (cytosol)
   Genes: 6666666.58973.peg.2524 or 6666666.58973.peg.1664

19. Phosphatidylglycerol phosphate phosphatase (n-C14:0) (PGPP140)
   Water + Phosphatidylglycerophosphate (ditetradecanoyl, n-C14:0) -> Phosphatidylglycerol (ditetradecanoyl, n-C14:0) + Hydrogenphosphate  (cytosol)
   Genes: 6666666.58973.peg.549

20. Myristoyl-cardiolipin synthase (CLPNS140)
   2 Phosphatidylglycerol (ditetradecanoyl, n-C14:0) <-> Cardiolipin (tetratetradecanoyl, n-C14:0) + Glycerol  (cytosol)
   Genes: 6666666.58973.peg.2254

21. Palmitoyl-cardiolipin synthase (CLPNS160)
   2 Phosphatidylglycerol (dihexadecanoyl, n-C16:0) <-> Cardiolipin (tetrahexadecanoyl, n-C16:0) + Glycerol  (cytosol)
   Genes: 6666666.58973.peg.2254

22. Stearoyl-cardiolipin synthase (CLPNS180)
   2 Phosphatidylglycerol (dioctadecanoyl, n-C18:0) <-> Cardiolipin (tetraoctadecanoyl, n-C18:0) + Glycerol  (cytosol)
   Genes: 6666666.58973.peg.2254

23. Anteisopentadecanoyl-cardiolipin synthase (CLPNSAI15)
   2 Phosphatidylglycerol (12-methyl-tetradecanoyl, anteiso-C15) <-> Cardiolipin (12-methyl-tetradecanoyl, anteiso-C15) + Glycerol  (cytosol)
   Genes: 6666666.58973.peg.2254

24. Anteisoheptadecanoyl-cardiolipin synthase (CLPNSAI17)
   2 Phosphatidylglycerol (14-methyl-hexadecanoyl, anteiso-C17) <-> Cardiolipin (14-methyl-hexadecanoyl, anteiso-C17) + Glycerol  (cytosol)
   Genes: 6666666.58973.peg.2254

25. Isotetradecanoyl-cardiolipin synthase (CLPNSI14)
   2 Phosphatidylglycerol (12-methyltridecanoyl, iso-C14) <-> Cardiolipin (12-methyl-tridecanoyl, iso-C14) + Glycerol  (cytosol)
   Genes: 6666666.58973.peg.2254

26. Isopentadecanoyl-cardiolipin synthase (CLPNSI15)
   2 Phosphatidylglycerol (13-methyltetradecanoyl, iso-C15) <-> Cardiolipin (13-methyl-tetradecanoyl, iso-C15) + Glycerol  (cytosol)
   Genes: 6666666.58973.peg.2254

27. Isohexadecanoyl-cardiolipin synthase (CLPNSI16)
   2 Phosphatidylglycerol (14-methylpentadecanoyl, iso-C16) <-> Cardiolipin (14-methyl-pentadecanoyl, iso-C16) + Glycerol  (cytosol)
   Genes: 6666666.58973.peg.2254

28. Isoheptadecanoyl-cardiolipin synthase (CLPNSI17)
   2 Phosphatidylglycerol (15-methyl-hexadecanoyl, iso-C17) <-> Cardiolipin (15-methyl-hexadecanoyl, iso-C17) + Glycerol  (cytosol)
   Genes: 6666666.58973.peg.2254

29. Phosphatidylserine syntase (n-C14:0) (PSSA140)
   CDP-1,2-ditetradecanoylglycerol + L-serine -> CMP + Proton + Phosphatidylserine (ditetradecanoyl, n-C14:0)  (cytosol)
   Genes: 6666666.58973.peg.720

30. Phosphatidylserine decarboxylase (n-C14:0) (PSD140)
   Proton + Phosphatidylserine (ditetradecanoyl, n-C14:0) -> Carbon dioxide + Phosphatidylethanolamine (ditetradecanoyl, n-C14:0)  (cytosol)
   Genes: 6666666.58973.peg.14

31. Stearoyl-1-acylglycerol-3-phosphate O-acyltransferase (ACOAAGPAT180)
   1-octadecanoyl-sn-glycerol 3-phosphate + Stearoyl-CoA (n-C18:0CoA) -> Coenzyme A + 1,2-dioctadecanoyl-sn-glycerol 3-phosphate  (cytosol)
   Genes: 6666666.58973.peg.710 or 6666666.58973.peg.1029

32. CDP-diacylglycerol synthetase (n-C18:0) (DASYN180), EC 2.7.7.41
   CTP + Proton + 1,2-dioctadecanoyl-sn-glycerol 3-phosphate -> CDP-1,2-dioctadecanoylglycerol + Diphosphate  (cytosol)
   Genes: 6666666.58973.peg.2499

33. Phosphatidylglycerol synthase (n-C18:0) (PGSA180), EC 2.7.8.5
   CDP-1,2-dioctadecanoylglycerol + Glycerol 3-phosphate -> CMP + Proton + Phosphatidylglycerophosphate (dioctadecanoyl, n-C18:0)  (cytosol)
   Genes: 6666666.58973.peg.2524 or 6666666.58973.peg.1664

34. Phosphatidylglycerol phosphate phosphatase (n-C18:0) (PGPP180), EC 3.1.3.27
   Water + Phosphatidylglycerophosphate (dioctadecanoyl, n-C18:0) -> Phosphatidylglycerol (dioctadecanoyl, n-C18:0) + Hydrogenphosphate  (cytosol)
   Genes: 6666666.58973.peg.549

35. Phosphatidylserine syntase (n-C18:0) (PSSA180), EC 2.7.8.8
   CDP-1,2-dioctadecanoylglycerol + L-serine -> CMP + Proton + Phosphatidylserine (dioctadecanoyl, n-C18:0)  (cytosol)
   Genes: 6666666.58973.peg.720

36. Phosphatidylserine decarboxylase (n-C18:0) (PSD180), EC 4.1.1.65
   Proton + Phosphatidylserine (dioctadecanoyl, n-C18:0) -> Carbon dioxide + Phosphatidylethanolamine (dioctadecanoyl, n-C18:0)  (cytosol)
   Genes: 6666666.58973.peg.14

37. Phosphatidate phosphatase (n-C18:0) (PAPA180)
   Water + 1,2-dioctadecanoyl-sn-glycerol 3-phosphate -> 1,2-Diacyl-sn-glycerol (dioctadecanoyl, n-C18:0) + Hydrogenphosphate  (cytosol)

38. Diacylglycerol kinase (n-C18:0) (DAGK180)
   1,2-Diacyl-sn-glycerol (dioctadecanoyl, n-C18:0) + ATP-energy -> ADP + Proton + 1,2-dioctadecanoyl-sn-glycerol 3-phosphate  (cytosol)
   Genes: 6666666.58973.peg.1988

39. Palmitoyl-1-acylglycerol-3-phosphate O-acyltransferase (ACOAAGPAT160)
   1-hexadecanoyl-sn-glycerol 3-phosphate + Palmityl-CoA -> Coenzyme A + Phosphatidate-Bile-Pc-Pool  (cytosol)
   Genes: 6666666.58973.peg.710 or 6666666.58973.peg.1029

40. CDP-diacylglycerol synthetase (n-C16:0) (DASYN160), EC 2.7.7.41
   CTP + Proton + Phosphatidate-Bile-Pc-Pool -> CDP-1,2-dihexadecanoylglycerol + Diphosphate  (cytosol)
   Genes: 6666666.58973.peg.2499

41. Phosphatidylglycerol synthase (n-C16:0) (PGSA160), EC 2.7.8.5
   CDP-1,2-dihexadecanoylglycerol + Glycerol 3-phosphate -> CMP + Proton + Phosphatidylglycerophosphate (dihexadecanoyl, n-C16:0)  (cytosol)
   Genes: 6666666.58973.peg.2524 or 6666666.58973.peg.1664

42. Phosphatidylglycerol phosphate phosphatase (n-C16:0) (PGPP160), EC 3.1.3.27
   Water + Phosphatidylglycerophosphate (dihexadecanoyl, n-C16:0) -> Phosphatidylglycerol (dihexadecanoyl, n-C16:0) + Hydrogenphosphate  (cytosol)
   Genes: 6666666.58973.peg.549

43. Phosphatidylserine syntase (n-C16:0) (PSSA160), EC 2.7.8.8
   CDP-1,2-dihexadecanoylglycerol + L-serine -> CMP + Proton + Phosphatidylserine (dihexadecanoyl, n-C16:0)  (cytosol)
   Genes: 6666666.58973.peg.720

44. Phosphatidylserine decarboxylase (n-C16:0) (PSD160), EC 4.1.1.65
   Proton + Phosphatidylserine (dihexadecanoyl, n-C16:0) -> Carbon dioxide + 1,2-Dihexadecanoyl-sn-glycerol 3-phosphatydiletanolamine  (cytosol)
   Genes: 6666666.58973.peg.14

45. Isotetradecanoyl-1-acylglycerol-3-phosphate O-acyltransferase (ACOAAGPATI14)
   1-isotetradecanoyl-sn-glycerol 3-phosphate (12-methyl-tridecanoyl, iso-C14) + Fa1coa,Iso-C14:0 CoA Isotetradecanoyl-CoA -> Coenzyme A + Proton + 1,2-diisotetradecanoyl-sn-glycerol 3-phosphate (12-methyl-tridecanoyl, iso-C14)  (cytosol)
   Genes: 6666666.58973.peg.710 or 6666666.58973.peg.1029

46. Isotetradecanoyl-phosphatidate cytidylyltransferase (DASYNI14)
   CTP + Proton + 1,2-diisotetradecanoyl-sn-glycerol 3-phosphate (12-methyl-tridecanoyl, iso-C14) -> CDP-1,2-diisotetradecanoylglycerol (12-methyl-tridecanoyl, iso-C14) + Diphosphate  (cytosol)
   Genes: 6666666.58973.peg.2499

47. Isotetradecanoyl-CDPdiacylglycerolsn-glycerol-3-phosphate 3-phosphatidyltransferase (PGSAI14)
   CDP-1,2-diisotetradecanoylglycerol (12-methyl-tridecanoyl, iso-C14) + Glycerol 3-phosphate -> CMP + Proton + Phosphatidylglycerophosphate (12-methyltridecanoyl, iso-C14)  (cytosol)
   Genes: 6666666.58973.peg.2524 or 6666666.58973.peg.1664

48. Isotetradecanoyl-Phosphatidylglycerophosphate phosphohydrolase (PGPPI14)
   Water + Phosphatidylglycerophosphate (12-methyltridecanoyl, iso-C14) -> Phosphatidylglycerol (12-methyltridecanoyl, iso-C14) + Hydrogenphosphate  (cytosol)
   Genes: 6666666.58973.peg.549

49. Isotetradecanoyl-CDPdiacylglycerol-serine O-phosphatidyltransferase (PSSAI14)
   CDP-1,2-diisotetradecanoylglycerol (12-methyl-tridecanoyl, iso-C14) + L-serine -> CMP + Proton + Phosphatidylserine (12-methyl-tridecanoyl, iso-C14)  (cytosol)
   Genes: 6666666.58973.peg.720

50. Isotetradecanoyl-phosphatidylserine decarboxylase (PSDI14)
   Proton + Phosphatidylserine (12-methyl-tridecanoyl, iso-C14) -> Carbon dioxide + Phosphatidylethanolamine (12-methyl-tridecanoyl, iso-C14)  (cytosol)
   Genes: 6666666.58973.peg.14

51. Isotetradecanoyl-glycerol-3-phosphate O-acyltransferase (G3PATI14)
   Glycerol 3-phosphate + Proton + Fa1coa,Iso-C14:0 CoA Isotetradecanoyl-CoA -> 1-isotetradecanoyl-sn-glycerol 3-phosphate (12-methyl-tridecanoyl, iso-C14) + Coenzyme A  (cytosol)
   Genes: 6666666.58973.peg.2719 and 6666666.58973.peg.2472

52. Isopentadecanoyl-1-acylglycerol-3-phosphate O-acyltransferase (ACOAAGPATI15)
   1-isopentadecanoyl-sn-glycerol 3-phosphate (13-methyl-tetradecanoyl, iso-C15) + Fa3coa,Iso-C15:0 CoA Isopentadecanoyl-CoA -> Coenzyme A + Proton + 1,2-diisopentadecanoyl-sn-glycerol 3-phosphate (13-methyl-tetradecanoyl, iso-C15)  (cytosol)
   Genes: 6666666.58973.peg.710 or 6666666.58973.peg.1029

53. Isopentadecanoyl-phosphatidate cytidylyltransferase (DASYNI15)
   CTP + Proton + 1,2-diisopentadecanoyl-sn-glycerol 3-phosphate (13-methyl-tetradecanoyl, iso-C15) -> CDP-1,2-diisopentadecanoylglycerol (13-methyl-tetradecanoyl, iso-C15) + Diphosphate  (cytosol)
   Genes: 6666666.58973.peg.2499

54. Isopentadecanoyl-CDPdiacylglycerolsn-glycerol-3-phosphate 3-phosphatidyltransferase (PGSAI15)
   CDP-1,2-diisopentadecanoylglycerol (13-methyl-tetradecanoyl, iso-C15) + Glycerol 3-phosphate -> CMP + Proton + Phosphatidylglycerophosphate (13-methyltetradecanoyl, iso-C15)  (cytosol)
   Genes: 6666666.58973.peg.2524 or 6666666.58973.peg.1664

55. Isopentadecanoyl-Phosphatidylglycerophosphate phosphohydrolase (PGPPI15)
   Water + Phosphatidylglycerophosphate (13-methyltetradecanoyl, iso-C15) -> Phosphatidylglycerol (13-methyltetradecanoyl, iso-C15) + Hydrogenphosphate  (cytosol)
   Genes: 6666666.58973.peg.549

56. Isopentadecanoyl-CDPdiacylglycerol-serine O-phosphatidyltransferase (PSSAI15)
   CDP-1,2-diisopentadecanoylglycerol (13-methyl-tetradecanoyl, iso-C15) + L-serine -> CMP + Proton + Phosphatidylserine (13-methyl-tetradecanoyl, iso-C15)  (cytosol)
   Genes: 6666666.58973.peg.720

57. Isopentadecanoyl-phosphatidylserine decarboxylase (PSDI15)
   Proton + Phosphatidylserine (13-methyl-tetradecanoyl, iso-C15) -> Carbon dioxide + Phosphatidylethanolamine (13-methyl-tetradecanoyl, iso-C15)  (cytosol)
   Genes: 6666666.58973.peg.14

58. Isopentadecanoyl-glycerol-3-phosphate O-acyltransferase (G3PATI15)
   Glycerol 3-phosphate + Proton + Fa3coa,Iso-C15:0 CoA Isopentadecanoyl-CoA -> 1-isopentadecanoyl-sn-glycerol 3-phosphate (13-methyl-tetradecanoyl, iso-C15) + Coenzyme A  (cytosol)
   Genes: 6666666.58973.peg.2719 and 6666666.58973.peg.2472

59. Isoheptadecanoyl-1-acylglycerol-3-phosphate O-acyltransferase (ACOAAGPATI17)
   1-isoheptadecanoyl-sn-glycerol 3-phosphate (15-methyl-hexadecanoyl, iso-C17) + Fa11coa, Iso-C17:0 CoA Isoheptadecanoyl-CoA -> Coenzyme A + 1,2-diisoheptadecanoyl-sn-glycerol 3-phosphate (15-methyl-hexadecanoyl, iso-C17)  (cytosol)
   Genes: 6666666.58973.peg.710 or 6666666.58973.peg.1029

60. Isoheptadecanoyl-phosphatidate cytidylyltransferase (DASYNI17)
   CTP + Proton + 1,2-diisoheptadecanoyl-sn-glycerol 3-phosphate (15-methyl-hexadecanoyl, iso-C17) -> CDP-1,2-diisoheptadecanoylglycerol (15-methyl-hexadecanoyl, iso-C17) + Diphosphate  (cytosol)
   Genes: 6666666.58973.peg.2499

61. Isoheptadecanoyl-CDPdiacylglycerolsn-glycerol-3-phosphate 3-phosphatidyltransferase (PGSAI17)
   CDP-1,2-diisoheptadecanoylglycerol (15-methyl-hexadecanoyl, iso-C17) + Glycerol 3-phosphate -> CMP + Proton + Phosphatidylglycerophosphate (15-methyl-hexadecanoyl, iso-C17)  (cytosol)
   Genes: 6666666.58973.peg.2524 or 6666666.58973.peg.1664

62. Isoheptadecanoyl-Phosphatidylglycerophosphate phosphohydrolase (PGPPI17)
   Water + Phosphatidylglycerophosphate (15-methyl-hexadecanoyl, iso-C17) -> Phosphatidylglycerol (15-methyl-hexadecanoyl, iso-C17) + Hydrogenphosphate  (cytosol)
   Genes: 6666666.58973.peg.549

63. Isoheptadecanoyl-CDPdiacylglycerol-serine O-phosphatidyltransferase (PSSAI17)
   CDP-1,2-diisoheptadecanoylglycerol (15-methyl-hexadecanoyl, iso-C17) + L-serine -> CMP + Proton + Phosphatidylserine (15-methyl-hexadecanoyl, iso-C17)  (cytosol)
   Genes: 6666666.58973.peg.720

64. Isoheptadecanoyl-phosphatidylserine decarboxylase (PSDI17)
   Proton + Phosphatidylserine (15-methyl-hexadecanoyl, iso-C17) -> Carbon dioxide + Phosphatidylethanolamine (15-methyl-hexadecanoyl, iso-C17)  (cytosol)
   Genes: 6666666.58973.peg.14

65. Isoheptadecanoyl-phosphatidic acid phosphatase (PAI17P)
   Water + 1,2-diisoheptadecanoyl-sn-glycerol 3-phosphate (15-methyl-hexadecanoyl, iso-C17) -> 1,2-Diisoheptadecanoyl-sn-glycerol + Hydrogenphosphate  (cytosol)

66. Isoheptadecanoyl-Diacylglycerol kinase (IHDGK)
   1,2-Diisoheptadecanoyl-sn-glycerol + ATP-energy -> ADP + Proton + 1,2-diisoheptadecanoyl-sn-glycerol 3-phosphate (15-methyl-hexadecanoyl, iso-C17)  (cytosol)
   Genes: 6666666.58973.peg.1988

67. Isoheptadecanoyl-glycerol-3-phosphate O-acyltransferase (G3PATI17)
   Glycerol 3-phosphate + Fa11coa, Iso-C17:0 CoA Isoheptadecanoyl-CoA -> 1-isoheptadecanoyl-sn-glycerol 3-phosphate (15-methyl-hexadecanoyl, iso-C17) + Coenzyme A  (cytosol)
   Genes: 6666666.58973.peg.2719 and 6666666.58973.peg.2472

68. Isohexadecanoyl-1-acylglycerol-3-phosphate O-acyltransferase (ACOAAGPATI16)
   1-isohexadecanoyl-sn-glycerol 3-phosphate (14-methyl-pentadecanoyl, iso-C16) + Fa6coa,Iso-C16:0 CoA Isohexadecanoyl-CoA -> Coenzyme A + Proton + 1,2-diisohexadecanoyl-sn-glycerol 3-phosphate (14-methyl-pentadecanoyl, iso-C16)  (cytosol)
   Genes: 6666666.58973.peg.710 or 6666666.58973.peg.1029

69. Isohexadecanoyl-phosphatidate cytidylyltransferase (DASYNI16)
   CTP + Proton + 1,2-diisohexadecanoyl-sn-glycerol 3-phosphate (14-methyl-pentadecanoyl, iso-C16) -> CDP-1,2-diisohexadecanoylglycerol (14-methyl-pentadecanoyl, iso-C16) + Diphosphate  (cytosol)
   Genes: 6666666.58973.peg.2499

70. Isohexadecanoyl-CDPdiacylglycerolsn-glycerol-3-phosphate 3-phosphatidyltransferase (PGSAI16)
   CDP-1,2-diisohexadecanoylglycerol (14-methyl-pentadecanoyl, iso-C16) + Glycerol 3-phosphate -> CMP + Proton + Phosphatidylglycerophosphate (14-methylpentadecanoyl, iso-C16)  (cytosol)
   Genes: 6666666.58973.peg.2524 or 6666666.58973.peg.1664

71. Isohexadecanoyl-Phosphatidylglycerophosphate phosphohydrolase (PGPPI16)
   Water + Phosphatidylglycerophosphate (14-methylpentadecanoyl, iso-C16) -> Phosphatidylglycerol (14-methylpentadecanoyl, iso-C16) + Hydrogenphosphate  (cytosol)
   Genes: 6666666.58973.peg.549

72. Isohexadecanoyl-CDPdiacylglycerol-serine O-phosphatidyltransferase (PSSAI16)
   CDP-1,2-diisohexadecanoylglycerol (14-methyl-pentadecanoyl, iso-C16) + L-serine -> CMP + Proton + Phosphatidylserine (14-methyl-pentadecanoyl, iso-C16)  (cytosol)
   Genes: 6666666.58973.peg.720

73. Isohexadecanoyl-phosphatidylserine decarboxylase (PSDI16)
   Proton + Phosphatidylserine (14-methyl-pentadecanoyl, iso-C16) -> Carbon dioxide + Phosphatidylethanolamine (14-methyl-pentadecanoyl, iso-C16)  (cytosol)
   Genes: 6666666.58973.peg.14

74. Isohexadecanoyl-glycerol-3-phosphate O-acyltransferase (G3PATI16)
   Glycerol 3-phosphate + Proton + Fa6coa,Iso-C16:0 CoA Isohexadecanoyl-CoA -> 1-isohexadecanoyl-sn-glycerol 3-phosphate (14-methyl-pentadecanoyl, iso-C16) + Coenzyme A  (cytosol)
   Genes: 6666666.58973.peg.2719 and 6666666.58973.peg.2472

75. Anteisopentadecanoyl-1-acylglycerol-3-phosphate O-acyltransferase (ACOAAGPATAI15)
   1-anteisopentadecanoyl-sn-glycerol 3-phosphate (12-methyl-tetradecanoyl, anteiso-C15) + Fa4coa,Anteiso-C15:0 CoA Anteisopentadecanoyl-CoA -> Coenzyme A + Proton + 1,2-dianteisopentadecanoyl-sn-glycerol 3-phosphate (12-methyl-tetradecanoyl, anteiso-C15)  (cytosol)
   Genes: 6666666.58973.peg.710 or 6666666.58973.peg.1029

76. Anteisopentadecanoyl-phosphatidate cytidylyltransferase (DASYNAI15)
   CTP + Proton + 1,2-dianteisopentadecanoyl-sn-glycerol 3-phosphate (12-methyl-tetradecanoyl, anteiso-C15) -> CDP-1,2-dianteisopentadecanoylglycerol (12-methyl-tetradecanoyl, anteiso-C15) + Diphosphate  (cytosol)
   Genes: 6666666.58973.peg.2499

77. Anteisopentadecanoyl-CDPdiacylglycerolsn-glycerol-3-phosphate 3-phosphatidyltransferase (PGSAAI15)
   CDP-1,2-dianteisopentadecanoylglycerol (12-methyl-tetradecanoyl, anteiso-C15) + Glycerol 3-phosphate -> CMP + Proton + Phosphatidylglycerophosphate (12-methyl-tetradecanoyl, anteiso-C15)  (cytosol)
   Genes: 6666666.58973.peg.2524 or 6666666.58973.peg.1664

78. Anteisopentadecanoyl-Phosphatidylglycerophosphate phosphohydrolase (PGPPAI15)
   Water + Phosphatidylglycerophosphate (12-methyl-tetradecanoyl, anteiso-C15) -> Phosphatidylglycerol (12-methyl-tetradecanoyl, anteiso-C15) + Hydrogenphosphate  (cytosol)
   Genes: 6666666.58973.peg.549

79. Anteisopentadecanoyl-CDPdiacylglycerol-serine O-phosphatidyltransferase (PSSAAI15)
   CDP-1,2-dianteisopentadecanoylglycerol (12-methyl-tetradecanoyl, anteiso-C15) + L-serine -> CMP + Proton + Phosphatidylserine (12-methyl-tetradecanoyl, anteiso-C15)  (cytosol)
   Genes: 6666666.58973.peg.720

80. Anteisopentadecanoyl-phosphatidylserine decarboxylase (PSDAI15)
   Proton + Phosphatidylserine (12-methyl-tetradecanoyl, anteiso-C15) -> Carbon dioxide + Phosphatidylethanolamine (12-methyl-tetradecanoyl, anteiso-C15)  (cytosol)
   Genes: 6666666.58973.peg.14

81. Anteisopentadecanoyl-glycerol-3-phosphate O-acyltransferase (G3PATAI15)
   Fa4coa,Anteiso-C15:0 CoA Anteisopentadecanoyl-CoA + Glycerol 3-phosphate + Proton -> 1-anteisopentadecanoyl-sn-glycerol 3-phosphate (12-methyl-tetradecanoyl, anteiso-C15) + Coenzyme A  (cytosol)
   Genes: 6666666.58973.peg.2719 and 6666666.58973.peg.2472

82. Anteisoheptadecanoyl-1-acylglycerol-3-phosphate O-acyltransferase (ACOAAGPATAI17)
   1-anteisoheptadecanoyl-sn-glycerol 3-phosphate (14-methyl-hexadecanoyl, anteiso-C17) + Fa12coa,Anteiso-C17:0 CoA Anteisoheptadecanoyl-CoA -> Coenzyme A + 1,2-dianteisoheptadecanoyl-sn-glycerol 3-phosphate (14-methyl-hexadecanoyl, anteiso-C17)  (cytosol)
   Genes: 6666666.58973.peg.710 or 6666666.58973.peg.1029

83. Anteisoheptadecanoyl-phosphatidate cytidylyltransferase (DASYNAI17)
   CTP + Proton + 1,2-dianteisoheptadecanoyl-sn-glycerol 3-phosphate (14-methyl-hexadecanoyl, anteiso-C17) -> CDP-1,2-dianteisoheptadecanoylglycerol (14-methyl-hexadecanoyl, anteiso-C17) + Diphosphate  (cytosol)
   Genes: 6666666.58973.peg.2499

84. Anteisoheptadecanoyl-CDPdiacylglycerolsn-glycerol-3-phosphate 3-phosphatidyltransferase (PGSAAI17)
   CDP-1,2-dianteisoheptadecanoylglycerol (14-methyl-hexadecanoyl, anteiso-C17) + Glycerol 3-phosphate -> CMP + Proton + Phosphatidylglycerophosphate (14-methyl-hexadecanoyl, anteiso-C17)  (cytosol)
   Genes: 6666666.58973.peg.2524 or 6666666.58973.peg.1664

85. Anteisoheptadecanoyl-Phosphatidylglycerophosphate phosphohydrolase (PGPPAI17)
   Water + Phosphatidylglycerophosphate (14-methyl-hexadecanoyl, anteiso-C17) -> Phosphatidylglycerol (14-methyl-hexadecanoyl, anteiso-C17) + Hydrogenphosphate  (cytosol)
   Genes: 6666666.58973.peg.549

86. Anteisoheptadecanoyl-CDPdiacylglycerol-serine O-phosphatidyltransferase (PSSAAI17)
   CDP-1,2-dianteisoheptadecanoylglycerol (14-methyl-hexadecanoyl, anteiso-C17) + L-serine -> CMP + Proton + Phosphatidylserine (14-methyl-hexadecanoyl, anteiso-C17)  (cytosol)
   Genes: 6666666.58973.peg.720

87. Anteisoheptadecanoyl-phosphatidylserine decarboxylase (PSDAI17)
   Proton + Phosphatidylserine (14-methyl-hexadecanoyl, anteiso-C17) -> Carbon dioxide + Phosphatidylethanolamine (14-methyl-hexadecanoyl, anteiso-C17)  (cytosol)
   Genes: 6666666.58973.peg.14

88. Anteisoheptadecanoyl-phosphatidic acid phosphatase (PAAI17P)
   Water + 1,2-dianteisoheptadecanoyl-sn-glycerol 3-phosphate (14-methyl-hexadecanoyl, anteiso-C17) -> 1,2-Dianteisoheptadecanoyl-sn-glycerol + Hydrogenphosphate  (cytosol)

89. Anteisoheptadecanoyl-Diacylglycerol kinase (IAHDGK)
   1,2-Dianteisoheptadecanoyl-sn-glycerol + ATP-energy -> ADP + Proton + 1,2-dianteisoheptadecanoyl-sn-glycerol 3-phosphate (14-methyl-hexadecanoyl, anteiso-C17)  (cytosol)
   Genes: 6666666.58973.peg.1988

90. Anteisoheptadecanoyl-UDP-glucosyltransferase (monoglucosyl) (AIHDUDPMG)
   1,2-Dianteisoheptadecanoyl-sn-glycerol + UDPglucose <-> Proton + Monoglucosyl-1,2 dianteisoheptadecanoylglycerol + UDP  (cytosol)
   Genes: 6666666.58973.peg.790

91. Anteisoheptadecanoyl-UDP-glucosyltransferase (diglucosyl) (AIHDUPDG)
   Monoglucosyl-1,2 dianteisoheptadecanoylglycerol + UDPglucose <-> Diglucosyl-1,2 dianteisoheptadecanoylglycerol + Proton + UDP  (cytosol)
   Genes: 6666666.58973.peg.790

92. Anteisoheptadecanoyl-glycerol-3-phosphate O-acyltransferase (G3PATAI17)
   Fa12coa,Anteiso-C17:0 CoA Anteisoheptadecanoyl-CoA + Glycerol 3-phosphate -> 1-anteisoheptadecanoyl-sn-glycerol 3-phosphate (14-methyl-hexadecanoyl, anteiso-C17) + Coenzyme A  (cytosol)
   Genes: 6666666.58973.peg.2719 and 6666666.58973.peg.2472